One subsystem of AGORA2 Escherichia coli MP021561 2, a genome-scale metabolic model of Escherichia coli MP021561 2, version 2.01: 15 reactions and 28 genes.

reaction | equation | compartment | EC | gene rule | PMID
ADP:alpha-D-aldose-1-phosphate adenylyltransferase | ADP + beta-L-Aldose 1-phosphate <-> ADP-aldose + phosphate | cytosol | - | WP_001090361.1 | -
Amide hydrolase | Amide + H2O <-> R total + Ammonium | cytosol | - | WP_001446285.1 or ECMP0215612_RS23900 | -
cyclic 2,3-diphosphoglycerate synthase | 2,3-bisphosphonato-D-glycerate(5-) + ATP + H+ <-> ADP + Cyclic 2,3-bisphospho-D-glycerate + phosphate | cytosol | - | WP_001219242.1 or ECMP0215612_RS17450 | -
D-Glyceraldehyde 3-phosphate phosphatase | L-arginine + Glyceraldehyde 3-phosphate <-> H+ + L-N2-(2-Carboxyethyl)arginine + phosphate | cytosol | - | WP_001753092.1 or ECMP0215612_RS19715 | -
Carboxylic Acid Dissociation | CO2 + H2O <-> H+ + Bicarbonate | cytosol | 4.2.1.1 | WP_000658652.1 or ECMP0215612_RS04115 or ECMP0215612_RS02595 or WP_000651599.1 | -
Peptidylproline Cis-Trans-Isomerase | Peptidylproline-(Omega=0) <-> Peptidylproline-(Omega=180) | cytosol | 5.2.1.8 | WP_000969414.1 or WP_000861334.1 | -
Aminoacyl-tRNA Aminoacylhydrolase | N-Substituted-Aminoacyl-tRNA + H2O -> N-Substituted-Amino-Acid + tRNA | cytosol | 3.1.1.29 | ECMP0215612_RS23160 | -
S-Adenosyl-L-Methionine:2- (3-Carboxy-3-Aminopropyl)-L-Histidine Methyltransferase | Peptide-2-[3-Carboxy-3-(Methylammonio)Propyl]-L-Histidine + S-Adenosyl-L-homocysteine + H+ <-> Peptide-2-(3-Carboxy-3-Aminopropyl)-L-Histidine + S-Adenosyl-L-methionine | cytosol | 2.1.1.98 | WP_000068701.1 | -
alcohol:NAD+ oxidoreductase | 2-Hydroxymethylnaphthalene + NAD+ <-> 2-Naphthaldehyde + H+ + NADH | cytosol | - | ECMP0215612_RS10135 or ECMP0215612_RS21855 or ECMP0215612_RS04045 or WP_001058802.1 or ECMP0215612_RS09005 or ECMP0215612_RS01340 | -
alcohol:NAD+ oxidoreductase | 1-Hydroxymethylnaphthalene + NAD+ <-> 1-Naphthaldehyde + H+ + NADH | cytosol | - | ECMP0215612_RS01340 or ECMP0215612_RS09005 or WP_001058802.1 or ECMP0215612_RS04045 or ECMP0215612_RS10135 or ECMP0215612_RS21855 | -
NAD+:peptide-diphthamide N-(ADP-D-ribosyl)transferase | NAD+ + Peptide diphthamide <-> H+ + Nicotinamide + Peptide N-(ADP-D-ribosyl)diphthamide | cytosol | - | WP_000477811.1 or ECMP0215612_RS01850 | -
primary_alcohol:NAD+ oxidoreductase | Primary alcohol + NAD+ <-> Aldehyde + H+ + NADH | cytosol | - | ECMP0215612_RS10135 or ECMP0215612_RS21855 or ECMP0215612_RS04045 or ECMP0215612_RS09005 or WP_001058802.1 or ECMP0215612_RS01340 | -
[Acetyl-CoA carboxylase] phosphate phosphohydrolase | [Acetyl-CoA carboxylase] phosphate + H2O <-> [Acetyl-CoA carboxylase] + H+ + phosphate | cytosol | - | WP_001752794.1 or WP_000057873.1 | -
Peroxidase (Multiple Substrates) | Hydrogen peroxide + methanol -> formaldehyde + 2 H2O | cytosol | 1.11.1.21, 1.11.1.6, 1.11.1.7 | (ECMP0215612_RS23825 or ECMP0215612_RS11355) or (WP_001199163.1 or ECMP0215612_RS23825) | -
Secondary_alcohol:NAD+ oxidoreductase | Secondary alcohol + NAD+ <-> H+ + Ketone + NADH | cytosol | - | ECMP0215612_RS01340 or ECMP0215612_RS09005 or WP_001058802.1 or ECMP0215612_RS04045 or ECMP0215612_RS21855 or ECMP0215612_RS10135 | -

Subsystem: Miscellaneous